One subsystem of Path2Models BMID000000141568, a genome-scale metabolic model of Gluconacetobacter diazotrophicus (strain ATCC 49037 / DSM 5601 / PAl5): 3 reactions and 4 genes.
The model assigns no subsystems; reactions are grouped by the KEGG pathway of their KEGG reaction, so a group may be only a fragment of its pathway. Arrows are two-way because the pipeline did not curate directions.

reaction | equation | compartment | EC | gene rule | PMID
Glutathione: 15-HPETE oxidoreductase | 15(S)-HPETE(1-) + 2 glutathione ⇌ glutathione disulfide(2-) + H2O + 15(S)-HETE(1-) | intracellular | 1.11.1.9 | GDI_2077 | -
Glutathione: 5-HPETE oxidoreductase | 2 glutathione + 5(S)-HPTE ⇌ glutathione disulfide(2-) + H2O + 5-hydroxy-6E,8Z,11Z,14Z-icosatetraenoate | intracellular | 1.11.1.9 | GDI_2077 | -
(5-Glutamyl)-peptide:amino-acid 5-glutamyltransferase | H(+) + an L-amino acid + leukotriene C4 ⇌ 5-L-glutamyl amino acid + leukotriene D4 | intracellular | 2.3.2.2 | GDI_1996 or GDI_2297 or GDI_3471 | -

Subsystem: Arachidonic acid metabolism